One subsystem of 1496.6001.PATRIC.KEGGprot.bhi (csbl/cdifficile_diet_interactions), a genome-scale metabolic model of an organism or community that the file does not name: 3 reactions and 2 genes.
The model file names no subsystems; reactions are grouped by the subsystem or pathway that their identifiers have in BiGG, VMH, KEGG or MetaCyc, so a group may be only a fragment of its pathway.
Identifiers like cdf:CD630_26790 are KEGG genes, often of other species, which seem to stand in for this genome's matching genes.

- (R)-3-Hydroxybutanoate + NAD <-> NADH + H+ + Acetoacetate in the cytosol. 3-Hydroxybutanoate:Nad+ Oxidoreductase, Glyoxysome (EC 1.1.1.30), encoded by cdf:CD630_26790.
- HMG-CoA -> Acetyl-CoA + Acetoacetate in the cytosol. Hydroxymethylglutaryl Coenzyme A Lyase (EC 4.1.3.4), encoded by cdc:CD196_0747.
- H2O + Acetyl-CoA + Acetoacetyl-CoA -> CoA + H+ + HMG-CoA in the cytosol. Acetyl-Coa:Acetoacetyl-Coa C-Acetyltransferase (Thioester-Hydrolysing, Carboxymethyl-Forming) (EC 2.3.3.10, 4.1.3.5), no gene assigned.

Subsystem: Synthesis and degradation of ketone bodies